Model Exported from COBRA Toolbox (emilpaulitz/PCM): exchange
Organism: an organism or community that the file does not name
21 reactions.

reaction | equation | compartment | EC | gene rule | PMID
Exch_C00026[c]: C00026[c]_EX | ⇌ alpha-Ketoglutarate, 2-Oxoglutarate [cytosol] + 5 constraint for import of oxaloacetate wrt carbon balance [chloroplast] | several | - | - | -
Exch_C00022[c]: C00022[c]_EX | Pyruvate [cytosol] + 3 constraint for import of oxaloacetate wrt carbon balance [chloroplast] → | several | - | - | -
Boundary reactions, cytosol, leaves the system: Adenosine 5-triphosphate; Adenosine 5-diphosphate; Glucose; Oxaloacetate; Phosphoenolpyruvate; Dihydroxyacetone phosphate; Glyceraldehyde 3-phosphate; Malate; 3-Phosphoglycerate; D-Ribulose 5-phosphate; Maltose; D-Xylulose 5-phosphate; D-Erythrose 4-phosphate; gamma-L-Glutamyl-L-cysteine.
Boundary reactions, cytosol, both ways: 5,6,7,8-Tetrahydrofolate; Glycolate; D-glycerate; Ammonia; Orthophosphate.